Polycyclic aromatic hydrocarbon degradation in Staphylococcus pseudintermedius (strain HKU10-03)
Subsystem of Path2Models BMID000000140548, a genome-scale metabolic model of Staphylococcus pseudintermedius (strain HKU10-03). It holds 2 reactions and 2 genes.
The model assigns no subsystems; reactions are grouped by the KEGG pathway of their KEGG reaction, so a group may be only a fragment of its pathway. Arrows are two-way because the pipeline did not curate directions.

- 2 H(+) + dioxygen + acene + 2 e(-) <-> Anthracene-9,10-dihydrodiol in the intracellular. R07687 (EC 1.14.-.-), encoded by SPSINT_1707.
- 2 H(+) + NADH(2-) + salicylate + dioxygen <-> CO(2) + catechol + H2O + NAD(+) in the intracellular. salicylate,NADH:oxygen oxidoreductase (1-hydroxylating, decarboxylating) (EC 1.14.13.1), encoded by MetaCyc_GH0P_2043_MONOMER.

Genes: SPSINT_1707, MetaCyc_GH0P_2043_MONOMER